Glycine and Serine Metabolism in an organism or community that the file does not name
Subsystem of target_model_Cluster16_nrps (kaist-sbml/gem), a genome-scale metabolic model of an organism or community that the file does not name. It holds 8 reactions and 14 genes.

1. glycerate kinase (GLYCK2), EC 2.7.1.165, 2.7.1.31
   (R)-Glycerate + ATP -> D-Glycerate 2-phosphate + ADP + H+  (cytoplasm)
   Genes: XNR_RS02280 or XNR_RS23450

2. phosphoglycerate dehydrogenase (PGCD), EC 1.1.1.95
   Nicotinamide adenine dinucleotide + 3-Phospho-D-glycerate -> H+ + Nicotinamide adenine dinucleotide - reduced + 3-Phosphohydroxypyruvate  (cytoplasm)
   Genes: XNR_RS06530 or XNR_RS13160

3. phosphoserine transaminase (PSERT), EC 2.6.1.52
   L-Glutamate + 3-Phosphohydroxypyruvate -> 2-Oxoglutarate + O-Phospho-L-serine  (cytoplasm)
   Genes: XNR_RS11375

4. phosphoserine phosphatase (L-serine) (PSP_L), EC 3.1.3.3
   H2O + O-Phospho-L-serine -> Phosphate + L-Serine  (cytoplasm)
   Genes: XNR_RS24835

5. glycine hydroxymethyltransferase (GHMT2)
   5,6,7,8-Tetrahydrofolate + L-Serine -> 5,10-Methylenetetrahydrofolate + H2O + Glycine  (cytoplasm)
   Genes: XNR_RS06735 or XNR_RS06735

6. glycine C-acetyltransferase (GLYAT), EC 2.3.1.29, 2.3.1.37
   Glycine + Acetyl-CoA <-> Coenzyme A + L-2-Amino-3-oxobutanoate  (cytoplasm)
   Genes: XNR_RS27585 or XNR_RS29345 or XNR_RS00095

7. L-serine deaminase (SERD_L), EC 4.3.1.15, 4.3.1.17, 4.3.1.19
   L-Serine -> Pyruvate + Ammonium  (cytoplasm)
   Genes: XNR_RS11380 or XNR_RS20005 or XNR_RS06740

8. L-threonine dehydrogenase (THRD), EC 1.1.1.103
   Nicotinamide adenine dinucleotide + L-Threonine -> H+ + L-2-Amino-3-oxobutanoate + Nicotinamide adenine dinucleotide - reduced  (cytoplasm)
   Genes: XNR_RS04815